iHQW-TK_v2 (1) (AlCenme1/SM-GSMM-H.walsbyi): Tyrosine, Tryptophan, and Phenylalanine Metabolism
Organism: an organism or community that the file does not name
20 reactions and 21 genes.
The model file names no subsystems; reactions are grouped by the subsystem or pathway that their identifiers have in BiGG, VMH, KEGG or MetaCyc, so a group may be only a fragment of its pathway.

1. Phenylalanine transaminase, EC 2.6.1.1
   2-Oxoglutarate + L-Phenylalanine <=> L-Glutamate + Phenylpyruvate  (cytosol)
   Genes: aspC1 or aspC2 or aspC3 or aspC4 or ilvE

2. Tyrosine transaminase, EC 2.6.1.1
   2-Oxoglutarate + L-Tyrosine <=> 3-(4-Hydroxyphenyl)pyruvate + L-Glutamate  (cytosol)
   Genes: aspC1 or aspC2 or aspC3 or aspC4 or ilvE

3. Quinate dehydrogenase, EC 1.1.1.24, 1.1.1.1
   NAD+ + Quinate => 3-Dehydroquinate + H+ + NADH  (cytosol)

4. 3-dehydroquinate dehydratase, irreversible, EC 4.2.1.10
   3-Dehydroquinate => 3-Dehydroshikimate + H2O  (cytosol)
   Genes: aroD

5. Shikimate dehydrogenase, EC 1.1.1.25, 1.1.1.1
   3-Dehydroshikimate + H+ + NADPH <=> NADP+ + Shikimate  (cytosol)
   Genes: aroE

6. Shikimate kinase, EC 2.7.1.71, 2.7.1.1
   ATP + Shikimate => ADP + H+ + Shikimate 5-phosphate  (cytosol)
   Genes: aroK

7. 3-phosphoshikimate 1-carboxyvinyltransferase, EC 2.5.1.19, 2.1.1.1
   Phosphoenolpyruvate + Shikimate 5-phosphate <=> 5-O-(1-Carboxyvinyl)-3-phosphoshikimate + Phosphate  (cytosol)
   Genes: aroA

8. Chorismate synthase, EC 4.2.3.5, 4.1.1.1
   5-O-(1-Carboxyvinyl)-3-phosphoshikimate => Chorismate + Phosphate  (cytosol)
   Genes: aroC

9. Anthranilate synthase, EC 4.1.3.27, 4.1.1.1
   Chorismate + L-Glutamine => Anthranilate + L-Glutamate + H+ + Pyruvate  (cytosol)
   Genes: pabA or trpG or (pabA and pabB) or (trpE and trpG)

10. Anthranilate phosphoribosyltransferase, EC 2.4.2.18, 2.1.1.1
   Anthranilate + 5-Phospho-alpha-D-ribose 1-diphosphate => Diphosphate + N-(5-Phospho-D-ribosyl)anthranilate  (cytosol)
   Genes: pabA or trpD1

11. Phosphoribosylanthranilate isomerase (irreversible), EC 5.3.1.24, 5.3.1.1
   N-(5-Phospho-D-ribosyl)anthranilate => 1-(2-Carboxyphenylamino)-1-deoxy-D-ribulose 5-phosphate  (cytosol)
   Genes: trpF

12. Indole-3-glycerol-phosphate synthase, EC 4.1.1.48, 4.1.1.1
   1-(2-Carboxyphenylamino)-1-deoxy-D-ribulose 5-phosphate + H+ => C'-(3-Indolyl)-glycerol 3-phosphate + CO2 + H2O  (cytosol)
   Genes: trpC or trpG

13. Tryptophan synthase (indoleglycerol phosphate), EC 4.2.1.20, 4.1.1.1
   C'-(3-Indolyl)-glycerol 3-phosphate + L-Serine => Glyceraldehyde 3-phosphate + H2O + L-Tryptophan  (cytosol)
   Genes: trpA or (trpA and trpB)

14. Tryptophan synthase (indoleglycerol phosphate), EC 4.1.2.8, 4.1.1.1
   C'-(3-Indolyl)-glycerol 3-phosphate => Glyceraldehyde 3-phosphate + Indole  (cytosol)
   Genes: trpA

15. Tryptophan synthase (indole), EC 4.2.1.122, 4.1.1.1
   Indole + L-Serine => H2O + L-Tryptophan  (cytosol)
   Genes: trpB

16. Chorismate mutase, EC 5.4.99.5
   Chorismate => Prephenate  (cytosol)
   Genes: aroQ or pheA

17. Prephenate dehydrogenase, EC 1.3.1.12, 1.1.1.1
   NAD+ + Prephenate => 3-(4-Hydroxyphenyl)pyruvate + CO2 + NADH  (cytosol)

18. Prephenate dehydratase, EC 4.2.1.51
   H+ + Prephenate => CO2 + H2O + Phenylpyruvate  (cytosol)
   Genes: pheA

19. 3-dehydroquinate synthase, EC 4.2.3.4, 4.1.1.1
   2-Dehydro-3-deoxy-D-arabino-heptonate 7-phosphate <=> 3-Dehydroquinate + Phosphate  (cytosol)

20. 3-deoxy-D-arabino-heptulosonate 7-phosphate synthetase, EC 2.5.1.54
   D-Erythrose 4-phosphate + H2O + Phosphoenolpyruvate <=> 2-Dehydro-3-deoxy-D-arabino-heptonate 7-phosphate + Phosphate  (cytosol)